Model Exported from COBRA Toolbox (hongzhonglu/yeast_GEM_multi_omics_analysis): Pentose phosphate pathway
Organism: Saccharomyces cerevisiae S288C
15 reactions and 20 genes.

- 2-deoxy-D-ribose + ATP → 2-deoxy-D-ribose 5-phosphate + ADP + H+ in the cytoplasm. deoxyribokinase, encoded by RBK1 [YCR036W].
- D-glucose 6-phosphate ⇌ D-glucose 1-phosphate in the cytoplasm. phosphoglucomutase, encoded by PGM2 [YMR105C] or PGM1 [YKL127W].
- alpha-D-ribose 1-phosphate(2-) ⇌ ribose-5-phosphate in the cytoplasm. phosphopentomutase, encoded by PGM1 [YKL127W] or PGM2 [YMR105C] or PRM15 [YMR278W].
- ATP + ribose-5-phosphate → AMP + H+ + PRPP in the cytoplasm. phosphoribosylpyrophosphate synthetase, encoded by (PRS1 [YKL181W] and PRS2 [YER099C]) or (PRS1 [YKL181W] and PRS3 [YHL011C]) or (PRS1 [YKL181W] and PRS4 [YBL068W]) or (PRS2 [YER099C] and PRS5 [YOL061W]) or (PRS4 [YBL068W] and PRS5 [YOL061W]).
- D-ribulose 5-phosphate ⇌ ribose-5-phosphate in the cytoplasm. ribose-5-phosphate isomerase, encoded by RKI1 [YOR095C].
- D-xylulose 5-phosphate + ribose-5-phosphate ⇌ glyceraldehyde 3-phosphate + sedoheptulose 7-phosphate in the cytoplasm. transketolase 1, encoded by TKL2 [YBR117C] or TKL1 [YPR074C].
- glyceraldehyde 3-phosphate + sedoheptulose 7-phosphate ⇌ D-erythrose 4-phosphate + D-fructose 6-phosphate in the cytoplasm. transaldolase, encoded by NQM1 [YGR043C] or TAL1 [YLR354C].
- D-erythrose 4-phosphate + D-xylulose 5-phosphate ⇌ D-fructose 6-phosphate + glyceraldehyde 3-phosphate in the cytoplasm. transketolase 2, encoded by TKL2 [YBR117C] or TKL1 [YPR074C].
- ATP + D-ribose → ADP + H+ + ribose-5-phosphate in the cytoplasm. ribokinase, encoded by RBK1 [YCR036W]. KEGG ID curated (PR #220)
- H+ + NADPH + 5-dehydro-D-gluconate → NADP(+) + D-gluconate in the cytoplasm. D-Gluconate:NADP+ 5-oxidoreductase, no gene assigned.
- D-glucose 6-phosphate + NADP(+) → 6-O-phosphono-D-glucono-1,5-lactone + H+ + NADPH in the cytoplasm. glucose 6-phosphate dehydrogenase, encoded by ZWF1 [YNL241C].
- 6-O-phosphono-D-glucono-1,5-lactone + H2O → 6-phospho-D-gluconate + H+ in the cytoplasm. 6-phosphogluconolactonase, encoded by SOL4 [YGR248W] or SOL3 [YHR163W].
- 6-phospho-D-gluconate + NADP(+) → carbon dioxide + D-ribulose 5-phosphate + NADPH in the cytoplasm. phosphogluconate dehydrogenase, encoded by GND2 [YGR256W] or GND1 [YHR183W].
- D-ribulose 5-phosphate ⇌ D-xylulose 5-phosphate in the cytoplasm. ribulose 5-phosphate 3-epimerase, encoded by RPE1 [YJL121C].
- 6-phospho-D-gluconate + H2O → phosphate + D-gluconate in the cytoplasm. 6-phosphogluconate phosphatase, no gene assigned. metabolites observed in metabolomics data (PR #156) | model.S(610,3928) curated (PR #222)

Genes: SOL4, SOL3, RBK1, ZWF1, PGM2, PGM1, GND2, GND1, PRM15, PRS1, PRS2, PRS3, PRS4, PRS5, RKI1, RPE1, NQM1, TAL1, TKL2, TKL1